One subsystem of AGORA2 Klebsiella pneumoniae subsp rhinoscleris ATCC 13884, a genome-scale metabolic model of Klebsiella pneumoniae subsp rhinoscleris ATCC 13884, version 2.01: 3 reactions and 9 genes.
Reactions are grouped by the subsystem they have in other AGORA2 strains.

reaction | equation | compartment | EC | gene rule | PMID
Hypotaurine:NAD+ Oxidoreductase | H2O + Hypotaurine + NAD+ <=> H+ + NADH + Taurine | cytoplasm | - | WP_002921271.1 | -
Taurine:2-oxoglutarate aminotransferase | 2-Oxoglutarate + Taurine <=> L-glutamate + Sulfoacetaldehyde | cytoplasm | - | WP_004146506.1 | -
L-arginine:taurine amidinotransferase | L-arginine + Taurine <=> Ornithine + Taurocyamine | cytoplasm | - | BN1223_RS24960 or BN1223_RS21305 or BN1223_RS18685 or WP_002887897.1 or WP_021467031.1 or BN1223_RS05050 or WP_032451983.1 | -

Subsystem: Taurine and hypotaurine metabolism